Pyrimidine catabolism in Enterobacter asburiae LF7a
Subsystem of AGORA 1.03 Enterobacter asburiae LF7a, a genome-scale metabolic model of Enterobacter asburiae LF7a. It holds 17 reactions and 12 genes.

- cytosine + Water + proton => Ammonium + uracil in the cytosol. Cytosine Deaminase (EC 3.5.4.1), encoded by g.27062.CDS.4095.
- hydrogenphosphate + Uridine <=> alpha-D-Ribose 1-phosphate + uracil in the cytosol. Pyrimidine-Nucleoside Phosphorylase (Uracil) (EC 2.4.2.2, 2.4.2.3), encoded by g.27062.CDS.4428.
- dCTP + 2 Water => dUMP + Ammonium + Diphosphate in the cytosol. dCTP aminohydrolase (dUMP-forming), encoded by g.27062.CDS.3478.
- dUMP + Water => Deoxyuridine + hydrogenphosphate in the cytosol. 5-Nucleotidase (dUMP) (EC 3.1.3.5, 3.1.3.89), encoded by g.27062.CDS.1135 or g.27062.CDS.3315.
- 5,6-dihydrouracil + Water => N-carbamoyl-beta-alaninate + proton in the cytosol. Dihydropyrimidinase (5, 6-Dihydrouracil) (EC 3.5.2.2), encoded by g.27062.CDS.471.
- N-carbamoyl-beta-alaninate + Water + 2 proton => beta-alanine + carbon dioxide + Ammonium in the cytosol. B-Ureidopropionase (EC 3.5.1.6), encoded by g.27062.CDS.1929 or g.27062.CDS.2337.
- 5,6-dihydrothymine + Water => 3-Ureidoisobutyrate + proton in the cytosol. Dihydropyrimidinase (Dihydrothymine) (EC 3.5.2.2), encoded by g.27062.CDS.471.
- 3-Ureidoisobutyrate + Water + 2 proton => D-3-Amino-isobutanoate + carbon dioxide + Ammonium in the cytosol. Beta-Ureidopropionase (D-3-Amino-Isobutanoate Forming), encoded by g.27062.CDS.1929 or g.27062.CDS.2337.
- dUTP + Water => dUMP + proton + Diphosphate in the cytosol. DUTP Diphosphatase (EC 3.6.1.-, 3.6.1.23, 3.6.1.9), encoded by g.27062.CDS.861 or g.27062.CDS.3952.
- 5-Methylcytosine + Water + proton => Ammonium + Thymine in the cytosol. 5-Methylcytosine aminohydrolase, encoded by g.27062.CDS.4095.
- hydrogenphosphate + Thymidine <=> 2-Deoxy-D-ribose 1-phosphate + Thymine in the cytosol. Thymidine Phosphorylase (EC 2.4.2.2, 2.4.2.4), encoded by g.27062.CDS.953.
- Water + UMP => hydrogenphosphate + Uridine in the cytosol. 5-Nucleotidase (UMP) (EC 3.1.3.5), encoded by g.27062.CDS.1135.
- dCMP + Water => Deoxycytidine + hydrogenphosphate in the cytosol. 5-Nucleotidase (dCMP) (EC 3.1.3.5, 3.1.3.89), encoded by g.27062.CDS.1135.
- Deoxycytidine + Water + proton => Deoxyuridine + Ammonium in the cytosol. Deoxycytidine Deaminase (EC 3.5.4.5), encoded by g.27062.CDS.3478 or g.27062.CDS.1895.
- CMP + Water => Cytidine + hydrogenphosphate in the cytosol. 5-Nucleotidase (CMP) (EC 3.1.3.5, 3.1.3.91), encoded by g.27062.CDS.1135.
- Cytidine + Water + proton => Ammonium + Uridine in the cytosol. Cytidine Deaminase (EC 3.5.4.5), encoded by g.27062.CDS.3478 or g.27062.CDS.1895.
- dTMP + Water => hydrogenphosphate + Thymidine in the cytosol. 5-Nucleotidase (dTMP) (EC 3.1.3.35, 3.1.3.5, 3.1.3.89), encoded by g.27062.CDS.1135.

Genes: g.27062.CDS.1929, g.27062.CDS.2337, g.27062.CDS.4095, g.27062.CDS.3478, g.27062.CDS.1895, g.27062.CDS.471, g.27062.CDS.861, g.27062.CDS.3952, g.27062.CDS.1135, g.27062.CDS.3315, g.27062.CDS.4428, g.27062.CDS.953